Path2Models BMID000000142286: Zeatin biosynthesis
Organism: Chlamydia trachomatis serovar E (strain E/150)
1 reaction and 1 gene.
The model assigns no subsystems; reactions are grouped by the KEGG pathway of their KEGG reaction, so a group may be only a fragment of its pathway. Arrows are two-way because the pipeline did not curate directions.

- Dimethylallyl diphosphate + polynucleotide <-> diphosphate(3-) + tRNA containing 6-isopentenyladenosine in the intracellular. delta2-isopentenyl-diphosphate:tRNA isopentenyltransferase (EC 2.5.1.75, 2.5.1.8), encoded by E150_04085.